Aminobenzoate degradation in Rickettsia prowazekii (strain Madrid E)
Subsystem of Path2Models BMID000000140207, a genome-scale metabolic model of Rickettsia prowazekii (strain Madrid E). It holds 1 reaction and 1 gene.
The model assigns no subsystems; reactions are grouped by the KEGG pathway of their KEGG reaction, so a group may be only a fragment of its pathway. Arrows are two-way because the pipeline did not curate directions.

reaction | equation | compartment | EC | gene rule | PMID
MNXR1863_i: (S)-3-Hydroxybutanoyl-CoA hydro-lyase | H2O + crotonoyl-CoA(4-) ⇌ (S)-3-hydroxybutanoyl-CoA(4-) | intracellular | 4.2.1.-, 4.2.1.116, 4.2.1.17, 4.2.1.55 | RP560 | -